# Teichoic acid biosynthesis - Mannheimia haemolytica USDA-ARS-USMARC-185
KEGG pathway mht00552
Organism: Mannheimia haemolytica USDA-ARS-USMARC-185 (Prokaryotes > Bacteria > other Gammaproteobacteria > Mannheimia)
The steps and any description are KEGG's general ones. This genome's genes are matched to them by orthology.
Only part of this genome's gene assignments is listed here.
Class: Metabolism > Glycan biosynthesis and metabolism

[Reactions]
  UDP-N-acetyl-D-glucosamine + di-trans,poly-cis-Undecaprenyl phosphate => N-Acetyl-alpha-D-glucosaminyl-diphospho-ditrans,octacis-undecaprenol. UDP-N-acetyl-D-glucosamine + di-trans,poly-cis-Undecaprenyl phosphate <=> N-Acetyl-alpha-D-glucosaminyl-diphospho-ditrans,octacis-undecaprenol + UMP (R12859, EC 2.7.8.33). Catalysed by UDP-GlcNAc:undecaprenyl-phosphate/decaprenyl-phosphate GlcNAc-1-phosphate transferase: D648_23700.
